Pentose phosphate pathway in Pantoea dispersa
Subsystem of Pantoea.dispersa_10_model (LanCong07/maize), a genome-scale metabolic model of Pantoea dispersa. It holds 8 reactions and 1 gene.
The model file names no subsystems; reactions are grouped by the subsystem or pathway that their identifiers have in BiGG, VMH, KEGG or MetaCyc, so a group may be only a fragment of its pathway.

reaction | equation | compartment | EC | gene rule | PMID
FBA3: Sedoheptulose 1,7-bisphosphate D-glyceraldehyde-3-phosphate-lyase | Sedoheptulose 1,7-bisphosphate ⇌ Dihydroxyacetone phosphate + D-Erythrose 4-phosphate | cytosol | 4.1.2.13 | - | -
TALA: Transaldolase | Glyceraldehyde 3-phosphate + Sedoheptulose 7-phosphate ⇌ D-Erythrose 4-phosphate + D-Fructose 6-phosphate | cytosol | 2.2.1.2 | - | -
TKT2: Transketolase | D-Erythrose 4-phosphate + D-Xylulose 5-phosphate ⇌ D-Fructose 6-phosphate + Glyceraldehyde 3-phosphate | cytosol | 2.2.1.1 | - | -
TKT1: Transketolase | Alpha-D-Ribose 5-phosphate + D-Xylulose 5-phosphate ⇌ Glyceraldehyde 3-phosphate + Sedoheptulose 7-phosphate | cytosol | 2.2.1.1 | - | -
GND: Phosphogluconate dehydrogenase | 6-Phospho-D-gluconate + NADP+ → CO2 + NADPH + D-Ribulose 5-phosphate | cytosol | 1.1.1.351, 1.1.1.44 | bin2_SPAdes_re_assembly_contigs_fa_31 | -
RPE: Ribulose 5-phosphate 3-epimerase | D-Ribulose 5-phosphate ⇌ D-Xylulose 5-phosphate | cytosol | 5.1.3.1 | - | -
RPI: Ribose-5-phosphate isomerase | Alpha-D-Ribose 5-phosphate ⇌ D-Ribulose 5-phosphate | cytosol | 5.3.1.6 | - | -
SBP: Sedoheptulose-bisphosphatase | H2O + Sedoheptulose 1,7-bisphosphate → Phosphate + Sedoheptulose 7-phosphate | cytosol | 3.1.3.11, 3.1.3.37 | - | -